SRR9205559.asm1 (Gibbons-Lab/2021_microbiome_course_data): Pyrimidine metabolism
Organism: an organism or community that the file does not name
21 reactions and 8 genes.
The model file names no subsystems; reactions are grouped by the subsystem or pathway that their identifiers have in BiGG, VMH, KEGG or MetaCyc, so a group may be only a fragment of its pathway.

reaction | equation | compartment | EC | gene rule | PMID
DATUP: DATP:uridine 5'-phosphotransferase | DATP + Uridine => DADP + H+ + UMP | cytosol | 2.7.1.48 | k141_115_86 | -
DCMPDA: DCMP deaminase | DCMP + H2O + H+ => DUMP + Ammonium | cytosol | 3.5.4.12 | k141_24_23 or k141_33_31 | -
DGTUP: DGTP:uridine 5'-phosphotransferase | DGTP + Uridine => DGDP + H+ + UMP | cytosol | 2.7.1.48 | k141_115_86 | -
DHPD: Dihydropyrimidinase | 5,6-dihydrouracil + H2O => N-Carbamoyl-beta-alanine + H+ | cytosol | 3.5.2.2 | k141_21_62 | -
BUPN: Beta-ureidopropionase | N-Carbamoyl-beta-alanine + H2O + 2 H+ => Beta-Alanine + CO2 + Ammonium | cytosol | 3.5.1.6 | k141_42_24 | -
DTTUP: DTTP:uridine 5'-phosphotransferase | DTTP + Uridine => DTDP + H+ + UMP | cytosol | 2.7.1.48 | k141_115_86 | -
PYNP1: Pyrimidine-nucleoside phosphorylase (cytosine) | Cytosine + Alpha-D-Ribose 1-phosphate <=> Cytidine + Phosphate | cytosol | 2.4.2.2 | - | -
DATCY: DATP:cytidine 5'-phosphotransferase | Cytidine + DATP => CMP + DADP + H+ | cytosol | 2.7.1.48 | k141_115_86 | -
DCTCP: DCTP:cytidine 5'-phosphotransferase | Cytidine + DCTP => CMP + DCDP + H+ | cytosol | 2.7.1.48 | k141_115_86 | -
DGTCY: DGTP:cytidine 5'-phosphotransferase | Cytidine + DGTP => CMP + DGDP + H+ | cytosol | 2.7.1.48 | k141_115_86 | -
DTTGY: DTTP:cytidine 5'-phosphotransferase | Cytidine + DTTP => CMP + DTDP + H+ | cytosol | 2.7.1.48 | k141_115_86 | -
DUTCP: DUTP:cytidine 5'-phosphotransferase | Cytidine + DUTP <=> CMP + DUDP + H+ | cytosol | 2.7.1.48 | k141_115_86 | -
ITCY: ITP:cytidine 5'-phosphotransferase | Cytidine + ITP => CMP + H+ + IDP | cytosol | 2.7.1.48 | k141_115_86 or k141_21_10 | -
PYK5: Pyruvate kinase(5) | H+ + IDP + Phosphoenolpyruvate => ITP + Pyruvate | cytosol | 2.7.1.40 | k141_1_205 | -
URIK3: Uridine kinase (ITP:Uridine) | ITP + Uridine => H+ + IDP + UMP | cytosol | 2.7.1.48 | k141_115_86 or k141_21_10 | -
UTCY: UTP:cytidine 5'-phosphotransferase | Cytidine + UTP => CMP + H+ + UDP | cytosol | 2.7.1.48 | k141_115_86 | -
RNTR3_2 | CTP + Reduced FMN => DCTP + FMN C17H19N4O9P + H2O | cytosol | - | k141_59_28 | -
DCTUP: DCTP:uridine 5'-phosphotransferase | DCTP + Uridine => DCDP + H+ + UMP | cytosol | 2.7.1.48 | k141_115_86 | -
RNTR4_2 | Reduced FMN + UTP => DUTP + FMN C17H19N4O9P + H2O | cytosol | - | k141_59_28 | -
DUTUP: DUTP:uridine 5'-phosphotransferase | DUTP + Uridine => DUDP + H+ + UMP | cytosol | 2.7.1.48 | k141_115_86 | -
UTUP: UTP:uridine 5'-phosphotransferase | Uridine + UTP => H+ + UDP + UMP | cytosol | 2.7.1.48 | k141_115_86 | -